A KEGG organism pathway
Organism: Streptomyces sp. 4F (Prokaryotes > Bacteria > Actinomycetota > Streptomyces)
The steps and any description are KEGG's general ones. This genome's genes are matched to them by orthology.

Reactions:
UDP-N-acetyl-alpha-D-glucosamine => UDP-N-acetyl-3-(1-carboxyvinyl)-D-glucosamine. Phosphoenolpyruvate + UDP-N-acetyl-alpha-D-glucosamine <=> UDP-N-acetyl-3-(1-carboxyvinyl)-D-glucosamine + Orthophosphate (R00660, EC 2.5.1.7). Catalysed by UDP-N-acetylglucosamine 1-carboxyvinyltransferase: ASR50_14265, ASR50_27230.
UDP-N-acetyl-3-(1-carboxyvinyl)-D-glucosamine => UDP-N-acetylmuramate. UDP-N-acetylmuramate + NAD+ <=> UDP-N-acetyl-3-(1-carboxyvinyl)-D-glucosamine + NADH + H+ (R03191, EC 1.3.1.98). Catalysed by UDP-N-acetylmuramate dehydrogenase: ASR50_21225.
UDP-N-acetylmuramate => UDP-N-acetylmuramoyl-L-alanine. ATP + UDP-N-acetylmuramate + L-Alanine <=> ADP + Orthophosphate + UDP-N-acetylmuramoyl-L-alanine (R03193, EC 6.3.2.8). Catalysed by UDP-N-acetylmuramate--alanine ligase: ASR50_27565.
UDP-N-acetylmuramoyl-L-alanine => UDP-N-acetylmuramoyl-L-alanyl-D-glutamate. ATP + UDP-N-acetylmuramoyl-L-alanine + D-Glutamate <=> ADP + Orthophosphate + UDP-N-acetylmuramoyl-L-alanyl-D-glutamate (R02783, EC 6.3.2.9). Catalysed by UDP-N-acetylmuramoylalanine--D-glutamate ligase: murD (ASR50_10180).
UDP-N-acetylmuramoyl-L-alanyl-gamma-D-glutamyl-L-lysine + D-Alanyl-D-alanine => UDPMurNAc(oyl-L-Ala-D-gamma-Glu-L-Lys-D-Ala-D-Ala). ATP + UDP-N-acetylmuramoyl-L-alanyl-gamma-D-glutamyl-L-lysine + D-Alanyl-D-alanine <=> ADP + Orthophosphate + UDPMurNAc(oyl-L-Ala-D-gamma-Glu-L-Lys-D-Ala-D-Ala) (R04573, EC 6.3.2.10). Catalysed by UDP-N-acetylmuramoyl-tripeptide--D-alanyl-D-alanine ligase: ASR50_10190.
UDPMurNAc(oyl-L-Ala-D-gamma-Glu-L-Lys-D-Ala-D-Ala) + di-trans,poly-cis-Undecaprenyl phosphate => MurAc(oyl-L-Ala-D-gamma-Glu-L-Lys-D-Ala-D-Ala)-diphospho-undecaprenol. UDPMurNAc(oyl-L-Ala-D-gamma-Glu-L-Lys-D-Ala-D-Ala) + di-trans,poly-cis-Undecaprenyl phosphate <=> UMP + MurAc(oyl-L-Ala-D-gamma-Glu-L-Lys-D-Ala-D-Ala)-diphospho-undecaprenol (R05629, EC 2.7.8.13). Catalysed by phospho-N-acetylmuramoyl-pentapeptide-transferase: ASR50_10185.
MurAc(oyl-L-Ala-D-gamma-Glu-L-Lys-D-Ala-D-Ala)-diphospho-undecaprenol => Undecaprenyl-diphospho-N-acetylmuramoyl-(N-acetylglucosamine)-L-alanyl-gamma-D-glutamyl-L-lysyl-D-alanyl-D-alanine. MurAc(oyl-L-Ala-D-gamma-Glu-L-Lys-D-Ala-D-Ala)-diphospho-undecaprenol + UDP-N-acetyl-alpha-D-glucosamine <=> Undecaprenyl-diphospho-N-acetylmuramoyl-(N-acetylglucosamine)-L-alanyl-gamma-D-glutamyl-L-lysyl-D-alanyl-D-alanine + UDP (R05662, EC 2.4.1.227). Catalysed by UDP-N-acetylglucosamine--N-acetylmuramyl-(pentapeptide) pyrophosphoryl-undecaprenol N-acetylglucosamine transferase: ASR50_10170.
Undecaprenyl-diphospho-N-acetylmuramoyl-(N-acetylglucosamine)-L-alanyl-gamma-D-glutamyl-L-lysyl-D-alanyl-D-alanine => Undecaprenyl-diphospho-N-acetylmuramoyl-(N-acetylglucosamine)-L-alanyl-D-isoglutaminyl-L-lysyl-D-alanyl-D-alanine. ATP + Undecaprenyl-diphospho-N-acetylmuramoyl-(N-acetylglucosamine)-L-alanyl-gamma-D-glutamyl-L-lysyl-D-alanyl-D-alanine + Ammonia <=> ADP + Orthophosphate + Undecaprenyl-diphospho-N-acetylmuramoyl-(N-acetylglucosamine)-L-alanyl-D-isoglutaminyl-L-lysyl-D-alanyl-D-alanine (R05030, EC 6.3.5.13). Catalysed by lipid II isoglutaminyl synthase (glutamine-hydrolysing): ASR50_05875; lipid II isoglutaminyl synthase (glutamine-hydrolysing): ASR50_05870.
UDP-N-acetylmuramoyl-L-alanyl-D-glutamate => UDP-N-acetylmuramoyl-L-alanyl-gamma-D-glutamyl-meso-2,6-diaminopimelate. ATP + UDP-N-acetylmuramoyl-L-alanyl-D-glutamate + meso-2,6-Diaminoheptanedioate <=> ADP + Orthophosphate + UDP-N-acetylmuramoyl-L-alanyl-gamma-D-glutamyl-meso-2,6-diaminopimelate (R02788, EC 6.3.2.13). Catalysed by UDP-N-acetylmuramoyl-L-alanyl-D-glutamate--2,6-diaminopimelate ligase: ASR50_10195.
UDP-N-acetylmuramoyl-L-alanyl-gamma-D-glutamyl-meso-2,6-diaminopimelate + D-Alanyl-D-alanine => UDP-N-acetylmuramoyl-L-alanyl-D-glutamyl-6-carboxy-L-lysyl-D-alanyl-D-alanine. ATP + UDP-N-acetylmuramoyl-L-alanyl-gamma-D-glutamyl-meso-2,6-diaminopimelate + D-Alanyl-D-alanine <=> ADP + Orthophosphate + UDP-N-acetylmuramoyl-L-alanyl-D-glutamyl-6-carboxy-L-lysyl-D-alanyl-D-alanine (R04617, EC 6.3.2.10). Catalysed by UDP-N-acetylmuramoyl-tripeptide--D-alanyl-D-alanine ligase: ASR50_10190.
UDP-N-acetylmuramoyl-L-alanyl-D-glutamyl-6-carboxy-L-lysyl-D-alanyl-D-alanine + di-trans,poly-cis-Undecaprenyl phosphate => Undecaprenyl-diphospho-N-acetylmuramoyl-L-alanyl-D-glutamyl-meso-2,6-diaminopimeloyl-D-alanyl-D-alanine. UDP-N-acetylmuramoyl-L-alanyl-D-glutamyl-6-carboxy-L-lysyl-D-alanyl-D-alanine + di-trans,poly-cis-Undecaprenyl phosphate <=> UMP + Undecaprenyl-diphospho-N-acetylmuramoyl-L-alanyl-D-glutamyl-meso-2,6-diaminopimeloyl-D-alanyl-D-alanine (R05630, EC 2.7.8.13). Catalysed by phospho-N-acetylmuramoyl-pentapeptide-transferase: ASR50_10185.
Undecaprenyl-diphospho-N-acetylmuramoyl-L-alanyl-D-glutamyl-meso-2,6-diaminopimeloyl-D-alanyl-D-alanine => Undecaprenyl-diphospho-N-acetylmuramoyl-(N-acetylglucosamine)-L-alanyl-D-glutamyl-meso-2,6-diaminopimeloyl-D-alanyl-D-alanine. Undecaprenyl-diphospho-N-acetylmuramoyl-L-alanyl-D-glutamyl-meso-2,6-diaminopimeloyl-D-alanyl-D-alanine + UDP-N-acetyl-alpha-D-glucosamine <=> Undecaprenyl-diphospho-N-acetylmuramoyl-(N-acetylglucosamine)-L-alanyl-D-glutamyl-meso-2,6-diaminopimeloyl-D-alanyl-D-alanine + UDP (R05032, EC 2.4.1.227). Catalysed by UDP-N-acetylglucosamine--N-acetylmuramyl-(pentapeptide) pyrophosphoryl-undecaprenol N-acetylglucosamine transferase: ASR50_10170.
UDP-N-acetyl-3-(1-carboxyvinyl)-D-glucosamine => UDP-N-acetylmuramate. UDP-N-acetylmuramate + NADP+ <=> UDP-N-acetyl-3-(1-carboxyvinyl)-D-glucosamine + NADPH + H+ (R03192, EC 1.3.1.98). Catalysed by UDP-N-acetylmuramate dehydrogenase: ASR50_21225.
D-Alanine <=> D-Alanyl-D-alanine. ATP + 2 D-Alanine <=> ADP + Orthophosphate + D-Alanyl-D-alanine (R01150, EC 6.3.2.4). Catalysed by D-alanine-D-alanine ligase: ASR50_25225.
trans,trans-Farnesyl diphosphate => di-trans,poly-cis-Undecaprenyl diphosphate. trans,trans-Farnesyl diphosphate + 8 Isopentenyl diphosphate <=> di-trans,poly-cis-Undecaprenyl diphosphate + 8 Diphosphate (R06447, EC 2.5.1.31). Catalysed by undecaprenyl diphosphate synthase: ASR50_02100, ASR50_12115.
di-trans,poly-cis-Undecaprenyl diphosphate => di-trans,poly-cis-Undecaprenyl phosphate. di-trans,poly-cis-Undecaprenyl diphosphate + H2O <=> di-trans,poly-cis-Undecaprenyl phosphate + Orthophosphate (R05627, EC 3.6.1.27). Catalysed by undecaprenyl-diphosphatase: ASR50_06290; undecaprenyl-diphosphatase: ASR50_17910.

Other genes on the map:
ASR50_04845: D-alanyl-D-alanine carboxypeptidase [K07258; EC 3.4.16.4]
ASR50_09135: penicillin-binding protein [K05364]
ASR50_10175: cell division protein FtsW [K03588; EC 2.4.99.28]
ASR50_10200: cell division protein [K03587; EC 3.4.16.4]
ASR50_12580: rod shape-determining protein RodA [K05837; EC 2.4.99.28]
ASR50_12585: penicillin-binding protein 2 [K05515; EC 3.4.16.4]
ASR50_14905: D-alanyl-D-alanine carboxypeptidase [K07259; EC 3.4.16.4, 3.4.21.-]
ASR50_16370: D-alanyl-D-alanine carboxypeptidase [K07258; EC 3.4.16.4]
ASR50_16645: cell division protein FtsW [K03588; EC 2.4.99.28]
ASR50_16650: penicillin-binding protein [K05364]
ASR50_19135: D-alanyl-D-alanine carboxypeptidase [K07258; EC 3.4.16.4]
ASR50_22195: D-alanyl-D-alanine carboxypeptidase [K07258; EC 3.4.16.4]
ASR50_23005: penicillin-binding protein [K05366; EC 2.4.99.28, 3.4.16.4]
ASR50_24120: penicillin-binding protein [K05364]
ASR50_24125: cell division protein FtsW [K03588; EC 2.4.99.28]
ASR50_32695: peptidase M15 [K07258; EC 3.4.16.4]

Compounds on the reference map, across all species:
UDP-N-acetyl-alpha-D-glucosamine; D-Alanine; trans,trans-Farnesyl diphosphate; UDP-N-acetylmuramoyl-L-alanyl-D-glutamate; D-Alanyl-D-alanine; UDP-N-acetylmuramate; UDP-N-acetylmuramoyl-L-alanine; di-trans,poly-cis-Undecaprenyl diphosphate; UDP-N-acetyl-3-(1-carboxyvinyl)-D-glucosamine; UDPMurNAc(oyl-L-Ala-D-gamma-Glu-L-Lys-D-Ala-D-Ala); MurAc(oyl-L-Ala-D-gamma-Glu-L-Lys-D-Ala-D-Ala)-diphospho-undecaprenol; UDP-N-acetylmuramoyl-L-alanyl-gamma-D-glutamyl-meso-2,6-diaminopimelate; UDP-N-acetylmuramoyl-L-alanyl-D-glutamyl-6-carboxy-L-lysyl-D-alanyl-D-alanine; UDP-N-acetylmuramoyl-L-alanyl-gamma-D-glutamyl-L-lysine; Undecaprenyl-diphospho-N-acetylmuramoyl-(N-acetylglucosamine)-L-alanyl-gamma-D-glutamyl-L-lysyl-D-alanyl-D-alanine; Undecaprenyl-diphospho-N-acetylmuramoyl-(N-acetylglucosamine)-L-alanyl-D-isoglutaminyl-L-lysyl-D-alanyl-D-alanine; Undecaprenyl-diphospho-N-acetylmuramoyl-(N-acetylglucosamine)-L-alanyl-D-isoglutaminyl-L-lysyl-(glycyl)5-D-alanyl-D-alanine; Crosslinked peptidoglycan; Undecaprenyl-diphospho-N-acetylmuramoyl-L-alanyl-D-glutamyl-meso-2,6-diaminopimeloyl-D-alanyl-D-alanine; Undecaprenyl-diphospho-N-acetylmuramoyl-(N-acetylglucosamine)-L-alanyl-D-glutamyl-meso-2,6-diaminopimeloyl-D-alanyl-D-alanine; Undecaprenyl-diphospho-N-acetylmuramoyl-(N-acetylglucosamine)-L-alanyl-D-isoglutaminyl-L-lysyl-(glycyl)-D-alanyl-D-alanine; Undecaprenyl-diphospho-N-acetylmuramoyl-(N-acetylglucosamine)-L-alanyl-D-isoglutaminyl-L-lysyl-(glycyl)3-D-alanyl-D-alanine; Undecaprenyl-diphospho-N-acetylmuramoyl-(N-acetylglucosamine)-L-alanyl-gamma-D-glutamyl-L-lysyl-(L-alanyl-L-alanyl)-D-alanyl-D-alanine; Undecaprenyl-diphospho-N-acetylmuramoyl-(N-acetylglucosamine)-L-alanyl-gamma-D-glutamyl-L-lysyl-(L-alanyl)-D-alanyl-D-alanine; di-trans,poly-cis-Undecaprenyl phosphate; di-trans,poly-cis-Undecaprenol; UDP-N-acetyl-alpha-D-muramoyl-L-alanyl-L-glutamate

Name of this pathway: Peptidoglycan biosynthesis - Streptomyces sp. 4F
KEGG pathway strf00550
Class: Metabolism > Glycan biosynthesis and metabolism

Peptidoglycan is a macromolecule made of long aminosugar strands cross-linked by short peptides. It forms the cell wall in bacteria surrounding the cytoplasmic membrane. The glycan strands are typically comprised of repeating N-acetylglucosamine (GlcNAc) and N-acetylmuramic acid (MurNAc) disaccharides. Each MurNAc is linked to a peptide of three to five amino acid residues. Disaccharide subunits are first assembled on the cytoplasmic side of the bacterial membrane on a polyisoprenoid anchor (lipid I and II). Polymerization of disaccharide subunits by transglycosylases and cross-linking of glycan strands by transpeptidases occur on the other side of the membrane. Bacterial cell wall biosynthesis inhibitors form a major class of antibiotics.

Related pathways:
D-Amino acid metabolism; Amino sugar and nucleotide sugar metabolism; Terpenoid backbone biosynthesis
